skm_prot (Jeanne-Got/conquests): Pyruvate metabolism
Organism: an organism or community that the file does not name
13 reactions and 34 genes.
The model file names no subsystems; reactions are grouped by the subsystem or pathway that their identifiers have in BiGG, VMH, KEGG or MetaCyc, so a group may be only a fragment of its pathway.

- ATP(4-) + coenzyme A(4-) + propionate => AMP(2-) + propionyl-CoA(4-) + diphosphate(3-) in the mitochondrion. acetate-CoA ligase (AMP-forming) (EC 6.2.1.17), encoded by HGNC:16091 or HGNC:24723.
- acetate + ATP(4-) + coenzyme A(4-) => acetyl-CoA(4-) + AMP(2-) + diphosphate(3-) in the cytoplasm. acetyl-CoA synthetase (EC 6.2.1.1), encoded by HGNC:15814 or HGNC:21298.
- acetate + ATP(4-) + coenzyme A(4-) => acetyl-CoA(4-) + AMP(2-) + diphosphate(3-) in the mitochondrion. acetyl-CoA synthetase (EC 6.2.1.1), encoded by HGNC:16091.
- (S)-lactaldehyde + NAD(1-) => H+ + methylglyoxal + NADH(2-) in the cytoplasm. alcohol dehydrogenase (L-lactaldehyde) (EC 1.1.1.21, 1.1.1.6, 1.1.1.78), encoded by HGNC:16354 or (HGNC:249 and HGNC:250) or (HGNC:249 and HGNC:251) or HGNC:249 or (HGNC:250 and HGNC:251) or HGNC:250 or HGNC:251 or HGNC:252 or HGNC:253 or HGNC:255 or HGNC:256 or HGNC:28697.
- (R)-lactate + NAD(1-) <=> H+ + NADH(2-) + pyruvate in the cytoplasm. D-lactate dehydrogenase (EC 1.1.1.28), encoded by HGNC:19708.
- hydroxyacetone + H+ + NADPH(4-) => (S)-propane-1,2-diol + NADP(3-) in the cytoplasm. aldose reductase (acetol), encoded by HGNC:380 or HGNC:381 or HGNC:389.
- dihydrolipoamide + NAD(1-) <=> H+ + lipoamide + NADH(2-) in the mitochondrion. glycine-cleavage complex (lipoamide), mitochondrial (EC 1.8.1, 1.8.1.4), encoded by HGNC:2898 and HGNC:4208 and HGNC:4313 and HGNC:473.
- (S)-lactate + NAD(1-) <=> H+ + NADH(2-) + pyruvate in the mitochondrion. L-lactate dehydrogenase (EC 1.1.1.27), encoded by HGNC:19708 or HGNC:6535 or HGNC:6541.
- H2O + (R)-lactaldehyde + NAD(1-) => 2 H+ + (R)-lactate + NADH(2-) in the cytoplasm. lactaldehyde dehydrogenase (EC 1.2.1.23, 1.2.1.3), encoded by HGNC:15472 or HGNC:402 or HGNC:403 or HGNC:405 or HGNC:409 or HGNC:410 or HGNC:411 or HGNC:412 or HGNC:877.
- (S)-malate(2-) + NAD(1-) => CO2 + NADH(2-) + pyruvate in the mitochondrion. malic enzyme (NAD), mitochondrial (EC 1.1.1.38, 1.1.1.39), encoded by HGNC:6984.
- (S)-malate(2-) + NADP(3-) => CO2 + NADPH(4-) + pyruvate in the mitochondrion. malic enzyme (NADP), mitochondrial (EC 1.1.1.40), encoded by HGNC:6984 or HGNC:6985.
- glyceraldehyde 3-phosphate(2-) => methylglyoxal + phosphate in the cytoplasm. methyglyoxylate synthase 2 (from g3p), no gene assigned.
- dUMP(2-) [mitochondrion] => dUMP(2-) [cytoplasm]. Transport reaction, no gene assigned.

Genes: HGNC:16091, HGNC:24723, HGNC:15814, HGNC:21298, HGNC:16354, HGNC:249, HGNC:250, HGNC:251, HGNC:252, HGNC:253, HGNC:255, HGNC:256, HGNC:28697, HGNC:380, HGNC:381, HGNC:389, HGNC:2898, HGNC:4208, HGNC:4313, HGNC:473, HGNC:15472, HGNC:402, HGNC:403, HGNC:405, HGNC:409, HGNC:410, HGNC:411, HGNC:412, HGNC:877, HGNC:19708, HGNC:6535, HGNC:6541, HGNC:6984, HGNC:6985